382_genome (pavan-kumar-s/community_modelling): 3,8-divinyl-chlorophyllide a biosynthesis III (aerobic, light independent)
Organism: an organism or community that the file does not name
7 reactions and 3 genes.

1. Uroporphyrinogen-III carboxy-lyase, EC 4.1.1.37
   4 H+ + UroporphyrinogenIII → 4 CO2 + CoproporphyrinogenIII  (cytosol)
   Genes: NODE_1_2787147_2788208

2. Coproporphyrinogen:oxygen oxidoreductase(decarboxylating), EC 1.3.3.3
   2 H+ + O2 + CoproporphyrinogenIII → 2 H2O + 2 CO2 + ProtoporphyrinogenIX  (cytosol)
   Genes: NODE_1_1080314_1081192

3. Protoporphyrinogen-IX:oxygen oxidoreductase, EC 1.3.3.4
   3 O2 + 2 ProtoporphyrinogenIX → 6 H2O + 2 Protoporphyrin  (cytosol)
   Genes: NODE_1_2616078_2616620

4. protoporphyrinogen oxidase (aerobic), EC 1.3.3.4
   1.5 O2 + ProtoporphyrinogenIX → 3 H2O + Protoporphyrin  (cytosol)
   Genes: NODE_1_2616078_2616620

5. protoporphyrinogen oxidase (anaerobic), EC 1.3.3.4
   3 Fumarate + ProtoporphyrinogenIX → Protoporphyrin + 3 Succinate  (cytosol)
   Genes: NODE_1_2616078_2616620

6. coproporphyrinogen oxidase, EC 1.3.3.3
   2 H+ + 2 O2 + CoproporphyrinogenIII → 2 CO2 + 2 H2O2 + ProtoporphyrinogenIX  (cytosol)
   Genes: NODE_1_1080314_1081192

7. Uroporphyrinogen I carboxy-lyase, EC 4.1.1.37
   4 H+ + UroporphyrinogenI → 4 CO2 + CoproporphyrinogenI  (cytosol)
   Genes: NODE_1_2787147_2788208

Genes: NODE_1_2787147_2788208, NODE_1_1080314_1081192, NODE_1_2616078_2616620